flavin biosynthesis III (fungi) in Ligilactobacillus salivarius UCC118
Subsystem of Generated by homology with MetaCyc database (JunGeng/Microbiota-D3), a genome-scale metabolic model of Ligilactobacillus salivarius UCC118. It holds 3 reactions and 3 genes.

- 5-amino-6-(5-phospho-D-ribitylamino)uracil + H2O => 5-amino-6-(D-ribitylamino)uracil + phosphate in the system. 5-amino-6-(5-phospho-D-ribitylamino)uracil phosphatase (EC 3.1.3.104), encoded by YP_536044.1 or YP_536587.1.
- ATP + riboflavin => ADP + FMN + H+ in the system. riboflavin kinase (EC 2.7.1.26), encoded by YP_535467.1.
- ATP + FMN + H+ => FAD + diphosphate in the system. FAD synthetase;FMN adenylyltransferase (EC 2.7.7.2), encoded by YP_535467.1.